One subsystem of AGORA2 Shigella dysenteriae 155 74, a genome-scale metabolic model of Shigella dysenteriae 155 74, version 2.01: 3 reactions and 1 gene.

1. Myo-Inositol 1-Phosphatase, EC 3.1.3.25
   H2O + 1D-myo-inositol 1-phosphate(2-) → myo-inositol + phosphate  (cytosol)
   Genes: SD15574_RS10225

2. Myo-Inositol 3-Phosphatase, EC 3.1.3.25
   H2O + 1D-myo-inositol 3-phosphate(2-) → myo-inositol + phosphate  (cytosol)
   Genes: SD15574_RS10225

3. Myo-Inositol 4-Phosphatase, EC 3.1.3.25
   H2O + 1D-myo-inositol 4-phosphate(2-) → myo-inositol + phosphate  (cytosol)
   Genes: SD15574_RS10225

Subsystem: Inositol phosphate metabolism